One subsystem of blankName (saracardoso/Metabolic_Models), a genome-scale metabolic model of Homo sapiens: 242 reactions (part 1 of 2).

reaction | equation | compartment | EC | gene rule | PMID
Metabolism (Formation/Degradation) of AlaArgCys | 2 H2O + Alanyl-Arginyl-Cysteine → alanine + arginine + cysteine | cytosol | - | - | - Closed in the default model.
Metabolism (Formation/Degradation) of ArgAlaAla | arginine + D-alanyl-D-alanine → H2O + Arginyl-Alanyl-Alanine | cytosol | - | - | - Closed in the default model.
Metabolism (Formation/Degradation) of ArgGluGlu | 2 H2O + Arginyl-Glutamyl-Glutamate ⇌ arginine + 2 glutamate | cytosol | - | - | -
Metabolism (Formation/Degradation) of ArgGlyGly | arginine + Glycyl-Glycine → H2O + Arginyl-Glycyl-Glycine | cytosol | - | - | - Closed in the default model.
Metabolism (Formation/Degradation) of AlaArgGly | 2 H2O + Alanyl-Arginyl-Glycine → alanine + arginine + glycine | cytosol | - | - | - Closed in the default model.
Metabolism (Formation/Degradation) of AlaAsnLeu | 2 H2O + Alanyl-Asparaginyl-Leucine → alanine + asparagine + leucine | cytosol | - | - | - Closed in the default model.
Metabolism (Formation/Degradation) of AlaGlyLys | 2 H2O + Alanyl-Glycyl-Lysine → alanine + glycine + lysine | cytosol | - | - | - Closed in the default model.
Metabolism (Formation/Degradation) of AlaHisAla | 2 H2O + Alanyl-Histidyl-Alanine → 2 alanine + histidine | cytosol | - | - | - Closed in the default model.
Metabolism (Formation/Degradation) of AlaLysThr | 2 H2O + Alanyl-Lysine-Threonine → alanine + lysine + threonine | cytosol | - | - | - Closed in the default model.
Metabolism (Formation/Degradation) of ArgAlaPhe | 2 H2O + Arginyl-Alanine-Phenylalanine → alanine + arginine + phenylalanine | cytosol | - | - | - Closed in the default model.
Metabolism (Formation/Degradation) of ArgAlaThr | 2 H2O + Arginyl-Alanyl-Threonine → alanine + arginine + threonine | cytosol | - | - | - Closed in the default model.
Metabolism (Formation/Degradation) of ArgArg | H2O + Arginyl-Arginine → 2 arginine | cytosol | - | - | - Closed in the default model.
Metabolism (Formation/Degradation) of ArgArgLys | 2 H2O + Arginyl-Arginyl-Lysine → 2 arginine + lysine | cytosol | - | - | - Closed in the default model.
Metabolism (Formation/Degradation) of ArgArgMet | 2 H2O + Arginyl-Arginyl-Metheonine → 2 arginine + methionine | cytosol | - | - | - Closed in the default model.
Metabolism (Formation/Degradation) of ArgCysGly | 2 H2O + Arginyl-Cystinyl-Glycine → arginine + cysteine + glycine | cytosol | - | - | - Closed in the default model.
Metabolism (Formation/Degradation) of ArgCysSer | 2 H2O + Arginyl-Cystinyl-Serine → arginine + cysteine + serine | cytosol | - | - | - Closed in the default model.
Metabolism (Formation/Degradation) of ArgGluPro | 2 H2O + Arginyl-Glutamyl-Proline → arginine + glutamate + proline | cytosol | - | - | - Closed in the default model.
Metabolism (Formation/Degradation) of ArgHisThr | 2 H2O + Arginyl-Histidyl-Threonine → arginine + histidine + threonine | cytosol | - | - | - Closed in the default model.
Metabolism (Formation/Degradation) of ArgLeuPhe | 2 H2O + Arginyl-Leucyl-Phenylalanine → arginine + leucine + phenylalanine | cytosol | - | - | - Closed in the default model.
Metabolism (Formation/Degradation) of ArgLysAsp | 2 H2O + Arginyl-Lysyl-Aspartate → arginine + aspartate + lysine | cytosol | - | - | - Closed in the default model.
Metabolism (Formation/Degradation) of ArgPheArg | 2 H2O + Arginyl-Phenylalanine-Arginine → 2 arginine + phenylalanine | cytosol | - | - | - Closed in the default model.
Metabolism (Formation/Degradation) of ArgProMet | 2 H2O + Arginyl-Prolyl-Methionine → arginine + methionine + proline | cytosol | - | - | - Closed in the default model.
Metabolism (Formation/Degradation) of ArgProThr | 2 H2O + Arginyl-Prolyl-Threonine → arginine + proline + threonine | cytosol | - | - | - Closed in the default model.
Metabolism (Formation/Degradation) of ArgSerSer | 2 H2O + Arginyl-Seryl-Serine → arginine + 2 serine | cytosol | - | - | - Closed in the default model.
Metabolism (Formation/Degradation) of ArgtyrVal | 2 H2O + Argtyrval → arginine + tyrosine + valine | cytosol | - | - | - Closed in the default model.
Metabolism (Formation/Degradation) of ArgValCys | 2 H2O + Arginyl-Valyl-Cysteine → arginine + cysteine + valine | cytosol | - | - | - Closed in the default model.
Metabolism (Formation/Degradation) of ArgValTrp | 2 H2O + Arginyl-Valyl-Tryptophan → arginine + tryptophan + valine | cytosol | - | - | - Closed in the default model.
Metabolism (Formation/Degradation) of TrpGlyLeu | tryptophan + Glycylleucine → H2O + Tryptophanyl-Glycyl-Leucine | cytosol | - | - | - Closed in the default model.
Metabolism (Formation/Degradation) of TrpGlyPhe | tryptophan + Glycyl-Phenylalanine → H2O + Tryptophanyl-Glycyl-Phenylalanine | cytosol | - | - | - Closed in the default model.
Metabolism (Formation/Degradation) of TrpProGly | tryptophan + L-Prolinylglycine → H+ + H2O + Tryptophanyl-Prolyl-Glycine | cytosol | - | - | - Closed in the default model.
Metabolism (Formation/Degradation) of AsnAsnArg | 2 H2O + Asparaginyl-Asparaginyl-Arginine → arginine + 2 asparagine | cytosol | - | - | - Closed in the default model.
Metabolism (Formation/Degradation) of AsnCysCys | 2 H2O + Asparaginyl-Cysteinyl-Cysteine → asparagine + 2 cysteine | cytosol | - | - | - Closed in the default model.
Metabolism (Formation/Degradation) of AsnMetPro | 2 H2O + Asparaginyl-Methionyl-Proline → asparagine + methionine + proline | cytosol | - | - | - Closed in the default model.
Metabolism (Formation/Degradation) of AsnPheAsp | 2 H2O + Asparaginyl-Phenylalanyl-Aspartate → asparagine + aspartate + phenylalanine | cytosol | - | - | - Closed in the default model.
Metabolism (Formation/Degradation) of AsnPheCys | 2 H2O + Asparaginyl-Phenylalanyl-Cysteine → asparagine + cysteine + phenylalanine | cytosol | - | - | - Closed in the default model.
Metabolism (Formation/Degradation) of AsntyrGly | 2 H2O + Asparaginyl-Tyrosyl-Glycine → asparagine + glycine + tyrosine | cytosol | - | - | - Closed in the default model.
Metabolism (Formation/Degradation) of AsntyrPhe | 2 H2O + Asparaginyl-Tyrosyl-Phenylalanine → asparagine + phenylalanine + tyrosine | cytosol | - | - | - Closed in the default model.
Metabolism (Formation/Degradation) of AsntyrThr | 2 H2O + Asparaginyl-Tyrosyl-Threonine → asparagine + threonine + tyrosine | cytosol | - | - | - Closed in the default model.
Metabolism (Formation/Degradation) of AspAlaArg | 2 H2O + Asparaginyl-Alanyl-Arginine → alanine + arginine + aspartate | cytosol | - | - | - Closed in the default model.
Metabolism (Formation/Degradation) of AspAsnGlu | 2 H2O + Aspartyl-Asparaginyl-Glutamate → asparagine + aspartate + glutamate | cytosol | - | - | - Closed in the default model.
Metabolism (Formation/Degradation) of AspGlu | H2O + Aspartyl-Glutamate → aspartate + glutamate | cytosol | - | - | - Closed in the default model.
Metabolism (Formation/Degradation) of AspGluPro | 2 H2O + Aspartyl-Glutamyl-Proline → aspartate + glutamate + proline | cytosol | - | - | - Closed in the default model.
Metabolism (Formation/Degradation) of AspGluTrp | 2 H2O + Aspartyl-Glutamyl-Tryptophan → aspartate + glutamate + tryptophan | cytosol | - | - | - Closed in the default model.
Metabolism (Formation/Degradation) of AspHisCys | 2 H2O + Aspartyl-Histidyl-Cysteine → aspartate + cysteine + histidine | cytosol | - | - | - Closed in the default model.
Metabolism (Formation/Degradation) of AspHisPro | 2 H2O + Aspartyl-Histidyl-Proline → aspartate + histidine + proline | cytosol | - | - | - Closed in the default model.
Metabolism (Formation/Degradation) of AspLysGlu | 2 H2O + Aspartyl-Lysyl-Glutamate → aspartate + glutamate + lysine | cytosol | - | - | - Closed in the default model.
Metabolism (Formation/Degradation) of AspLysHis | 2 H2O + Aspartyl-Lysyl-Histidine → aspartate + histidine + lysine | cytosol | - | - | - Closed in the default model.
Metabolism (Formation/Degradation) of AspMetAsp | 2 H2O + Aspartyl-Methionyl-Aspartate → 2 aspartate + methionine | cytosol | - | - | - Closed in the default model.
Metabolism (Formation/Degradation) of AspProLys | 2 H2O + Aspartyl-Prolyl-Lysine → aspartate + lysine + proline | cytosol | - | - | - Closed in the default model.
Metabolism (Formation/Degradation) of AspValAsn | 2 H2O + Aspartyl-Valyl-Asparagine → asparagine + aspartate + valine | cytosol | - | - | - Closed in the default model.
Metabolism (Formation/Degradation) of CysAsnMet | 2 H2O + Cystyl-Asparaginyl-Methionine → asparagine + cysteine + methionine | cytosol | - | - | - Closed in the default model.
Metabolism (Formation/Degradation) of CysAspPhe | 2 H2O + Cystyl-Aspartyl-Phenylalanine → aspartate + cysteine + phenylalanine | cytosol | - | - | - Closed in the default model.
Metabolism (Formation/Degradation) of CysCys | H2O + Cystyl-Cysteine → 2 cysteine | cytosol | - | - | - Closed in the default model.
Metabolism (Formation/Degradation) of CysGlnMet | 2 H2O + Cystyl-Glutaminyl-Methionine → cysteine + glutamine + methionine | cytosol | - | - | - Closed in the default model.
Metabolism (Formation/Degradation) of CysGluHis | 2 H2O + Cystyl-Glutamyl-Histidine → cysteine + glutamate + histidine | cytosol | - | - | - Closed in the default model.
Metabolism (Formation/Degradation) of CysGluTrp | 2 H2O + Cystyl-Glutamyl-Tryptophan → cysteine + glutamate + tryptophan | cytosol | - | - | - Closed in the default model.
Metabolism (Formation/Degradation) of CysLeuThr | 2 H2O + Cystyl-Leucyl-Threonine → cysteine + leucine + threonine | cytosol | - | - | - Closed in the default model.
Metabolism (Formation/Degradation) of CysSerMet | 2 H2O + Cystyl-Seryl-Methionine → cysteine + methionine + serine | cytosol | - | - | - Closed in the default model.
Metabolism (Formation/Degradation) of CystyrAsn | 2 H2O + Cystyl-Tyrosyl-Asparagine → asparagine + cysteine + tyrosine | cytosol | - | - | - Closed in the default model.
Metabolism (Formation/Degradation) of GlnAsnGln | 2 H2O + Glutaminyl-Asparaginyl-Glutamine → asparagine + 2 glutamine | cytosol | - | - | - Closed in the default model.
Metabolism (Formation/Degradation) of GlnHisHis | 2 H2O + Glutaminyl-Histidyl-Histidine → glutamine + 2 histidine | cytosol | - | - | - Closed in the default model.
Metabolism (Formation/Degradation) of GlnHisLys | 2 H2O + Glutaminyl-Histidyl-Lysine → glutamine + histidine + lysine | cytosol | - | - | - Closed in the default model.
Metabolism (Formation/Degradation) of GlnLysLys | 2 H2O + Glutaminyl-Lysyl-Lysine → glutamine + 2 lysine | cytosol | - | - | - Closed in the default model.
Metabolism (Formation/Degradation) of GlnLysTrp | 2 H2O + Glutaminyl-Lysyl-Tryptophan → glutamine + lysine + tryptophan | cytosol | - | - | - Closed in the default model.
Metabolism (Formation/Degradation) of GlnProGlu | 2 H2O + Glutaminyl-Prolyl-Glutamate → glutamate + glutamine + proline | cytosol | - | - | - Closed in the default model.
Metabolism (Formation/Degradation) of GlnTrpGlu | 2 H2O + Glutaminyl-Tryptophanyl-Glutamate → glutamate + glutamine + tryptophan | cytosol | - | - | - Closed in the default model.
Metabolism (Formation/Degradation) of GlntyrLeu | 2 H2O + Glutaminyl-Tyrosyl-Leucine → glutamine + leucine + tyrosine | cytosol | - | - | - Closed in the default model.
Metabolism (Formation/Degradation) of GluArgLeu | 2 H2O + Glutaminyl-Arginyl-Leucine → arginine + glutamate + leucine | cytosol | - | - | - Closed in the default model.
Metabolism (Formation/Degradation) of GluAsnLeu | 2 H2O + Glutaminyl-Asparaginyl-Leucine → asparagine + glutamate + leucine | cytosol | - | - | - Closed in the default model.
Metabolism (Formation/Degradation) of GluGlu | H2O + Glutamyl-Glutamate → 2 glutamate | cytosol | - | - | - Closed in the default model.
Metabolism (Formation/Degradation) of GluIleLys | 2 H2O + Glutamyl-Isoleucyl-Lysine → glutamate + isoleucine + lysine | cytosol | - | - | - Closed in the default model.
Metabolism (Formation/Degradation) of GluLeu | H2O + Glutamyl-Leucine → glutamate + leucine | cytosol | - | - | - Closed in the default model.
Metabolism (Formation/Degradation) of GluMet | H2O + Glutamyl-Methionine → glutamate + methionine | cytosol | - | - | - Closed in the default model.
Metabolism (Formation/Degradation) of GluMetHis | 2 H2O + Glutamyl-Methioninyl-Histidine → glutamate + histidine + methionine | cytosol | - | - | - Closed in the default model.
Metabolism (Formation/Degradation) of GluThr | H2O + Glutamyl-Threonine → glutamate + threonine | cytosol | - | - | - Closed in the default model.
Metabolism (Formation/Degradation) of GluThrLys | 2 H2O + Glutamyl-Threonyl-Lysine → glutamate + lysine + threonine | cytosol | - | - | - Closed in the default model.
Metabolism (Formation/Degradation) of GluTrpAla | 2 H2O + Glutamyl-Tryptophanyl-Alanine → alanine + glutamate + tryptophan | cytosol | - | - | - Closed in the default model.
Metabolism (Formation/Degradation) of GlyHisAsn | 2 H2O + Glycyl-Histidyl-Asparagine → asparagine + glycine + histidine | cytosol | - | - | - Closed in the default model.
Metabolism (Formation/Degradation) of GlyHisLys | 2 H2O + Glycyl-Histidyl-Lysine → glycine + histidine + lysine | cytosol | - | - | - Closed in the default model.
Metabolism (Formation/Degradation) of GlyLysCys | 2 H2O + Glycyl-Lysyl-Cysteine → cysteine + glycine + lysine | cytosol | - | - | - Closed in the default model.
Metabolism (Formation/Degradation) of GlyLysPhe | 2 H2O + Glycyl-Lysyl-Phenylalanine → glycine + lysine + phenylalanine | cytosol | - | - | - Closed in the default model.
Metabolism (Formation/Degradation) of GlytyrLys | 2 H2O + Glycyl-Tyrosyl-Lysine → glycine + lysine + tyrosine | cytosol | - | - | - Closed in the default model.
Metabolism (Formation/Degradation) of GlyValHis | 2 H2O + Glycyl-Valyl-Histidine → glycine + histidine + valine | cytosol | - | - | - Closed in the default model.
Metabolism (Formation/Degradation) of HisArgCys | 2 H2O + Histidyl-Arginyl-Cysteine → arginine + cysteine + histidine | cytosol | - | - | - Closed in the default model.
Metabolism (Formation/Degradation) of HisArgSer | 2 H2O + Histidyl-Arginyl-Serine → arginine + histidine + serine | cytosol | - | - | - Closed in the default model.
Metabolism (Formation/Degradation) of HisAsp | H2O + Histidyl-Aspartate → aspartate + histidine | cytosol | - | - | - Closed in the default model.
Metabolism (Formation/Degradation) of HisCysCys | 2 H2O + Histidyl-Cystyl-Cysteine → 2 cysteine + histidine | cytosol | - | - | - Closed in the default model.
Metabolism (Formation/Degradation) of HisGlnAla | 2 H2O + Histidyl-Glutaminyl-Alanine → alanine + glutamine + histidine | cytosol | - | - | - Closed in the default model.
Metabolism (Formation/Degradation) of HisGlu | H2O + Histidyl-Glutamate → glutamate + histidine | cytosol | - | - | - Closed in the default model.
Metabolism (Formation/Degradation) of HisGluGln | 2 H2O + Histidyl-Glutamyl-Glutamine → glutamate + glutamine + histidine | cytosol | - | - | - Closed in the default model.
Metabolism (Formation/Degradation) of HisGlyLys | 2 H2O + Histidyl-Lysyl-Lysine → glycine + histidine + lysine | cytosol | - | - | - Closed in the default model.
Metabolism (Formation/Degradation) of HisHisLys | 2 H2O + Histidyl-Histidyl-Lysine → 2 histidine + lysine | cytosol | - | - | - Closed in the default model.
Metabolism (Formation/Degradation) of HisLysAla | 2 H2O + Histidyl-Lysyl-Alanine → alanine + histidine + lysine | cytosol | - | - | - Closed in the default model.
Metabolism (Formation/Degradation) of HisLysGlu | 2 H2O + Histidyl-Lysyl-Glutamate → glutamate + histidine + lysine | cytosol | - | - | - Closed in the default model.
Metabolism (Formation/Degradation) of HisLysIle | 2 H2O + Histidyl-Lysyl-Isoleucine → histidine + isoleucine + lysine | cytosol | - | - | - Closed in the default model.
Metabolism (Formation/Degradation) of HisLysThr | 2 H2O + Histidyl-Lysyl-Threonine → histidine + lysine + threonine | cytosol | - | - | - Closed in the default model.
Metabolism (Formation/Degradation) of HisLysVal | 2 H2O + Histidyl-Lysyl-Valine → histidine + lysine + valine | cytosol | - | - | - Closed in the default model.
Metabolism (Formation/Degradation) of HisMet | H2O + Histidyl-Methionine → histidine + methionine | cytosol | - | - | - Closed in the default model.
Metabolism (Formation/Degradation) of HisMetGln | 2 H2O + Histidyl-Methionyl-Glutamine → glutamine + histidine + methionine | cytosol | - | - | - Closed in the default model.
Metabolism (Formation/Degradation) of HisPheArg | 2 H2O + Histidyl-Phenylalanyl-Arginine → arginine + histidine + phenylalanine | cytosol | - | - | - Closed in the default model.
Metabolism (Formation/Degradation) of HisProLys | 2 H2O + Histidyl-Prolyl-Lysine → histidine + lysine + proline | cytosol | - | - | - Closed in the default model.
Metabolism (Formation/Degradation) of HisTrpHis | 2 H2O + Histidyl-Tryptophanyl-Histidine → 2 histidine + tryptophan | cytosol | - | - | - Closed in the default model.
Metabolism (Formation/Degradation) of IleArgIle | 2 H2O + Isoleucyl-Arginyl-Isoleucine → arginine + 2 isoleucine | cytosol | - | - | - Closed in the default model.
Metabolism (Formation/Degradation) of IleAsnHis | 2 H2O + Isoleucyl-Asparaginyl-Histidine → asparagine + histidine + isoleucine | cytosol | - | - | - Closed in the default model.
Metabolism (Formation/Degradation) of IleAsp | H2O + Isolecyl-Aspartate → aspartate + isoleucine | cytosol | - | - | - Closed in the default model.
Metabolism (Formation/Degradation) of IleGlnGlu | 2 H2O + Isolecyl-Glutaminyl-Glutamate → glutamate + glutamine + isoleucine | cytosol | - | - | - Closed in the default model.
Metabolism (Formation/Degradation) of IleGlyArg | 2 H2O + Isolecyl-Glycyl-Arginine → arginine + glycine + isoleucine | cytosol | - | - | - Closed in the default model.
Metabolism (Formation/Degradation) of IleProLys | 2 H2O + Isolecyl-Prolyl-Lysine → isoleucine + lysine + proline | cytosol | - | - | - Closed in the default model.
Metabolism (Formation/Degradation) of IleSerArg | 2 H2O + Isolecyl-Seryl-Arginine → arginine + isoleucine + serine | cytosol | - | - | - Closed in the default model.
Metabolism (Formation/Degradation) of IleTrptyr | 2 H2O + Isolecyl-Tryptophanyl-Tyrosine → isoleucine + tryptophan + tyrosine | cytosol | - | - | - Closed in the default model.
Metabolism (Formation/Degradation) of LeuAlaArg | 2 H2O + Leucyl-Alanyl-Arginine → alanine + arginine + leucine | cytosol | - | - | - Closed in the default model.
Metabolism (Formation/Degradation) of LeuAsnAsp | 2 H2O + Leucyl-Asparaginyl-Aspartate → asparagine + aspartate + leucine | cytosol | - | - | - Closed in the default model.
Metabolism (Formation/Degradation) of LeuAspLys | 2 H2O + Leucyl-Aspartyl-Lysine → aspartate + leucine + lysine | cytosol | - | - | - Closed in the default model.
Metabolism (Formation/Degradation) of LeuLeuTrp | 2 H2O + Leucyl-Leucyl-Tryptophan → 2 leucine + tryptophan | cytosol | - | - | - Closed in the default model.
Metabolism (Formation/Degradation) of LeuPro | H2O + Leucyl-Proline → leucine + proline | cytosol | - | - | - Closed in the default model.
Metabolism (Formation/Degradation) of LeuProArg | 2 H2O + Leucyl-Prolyl-Arginine → arginine + leucine + proline | cytosol | - | - | - Closed in the default model.
Metabolism (Formation/Degradation) of LeuSerTrp | 2 H2O + Leucyl-Seryl-Tryptophan → leucine + serine + tryptophan | cytosol | - | - | - Closed in the default model.
Metabolism (Formation/Degradation) of LeuTrp | H2O + Leucyl-Tryptophan → leucine + tryptophan | cytosol | - | - | - Closed in the default model.
Metabolism (Formation/Degradation) of LeuTrpArg | 2 H2O + Leucyl-Tryptophanyl-Arginine → arginine + leucine + tryptophan | cytosol | - | - | - Closed in the default model.
Metabolism (Formation/Degradation) of Leutyrtyr | 2 H2O + Leucyl-Tyrosyl-Tyrosine → leucine + 2 tyrosine | cytosol | - | - | - Closed in the default model.
Metabolism (Formation/Degradation) of LeuVal | H2O + Leucyl-Valine → leucine + valine | cytosol | - | - | - Closed in the default model.
Metabolism (Formation/Degradation) of LysArgLeu | H+ + 2 H2O + Lysyl-Arginyl-Leucine → arginine + leucine + lysine | cytosol | - | - | - Closed in the default model.

Subsystem: Peptide metabolism